Pathway: Carbon metabolism - Bacillus mycoides KBAB4
KEGG pathway bwe01200
Organism: Bacillus mycoides KBAB4 (Prokaryotes > Bacteria > Bacilli > Bacillus)
The steps and any description are KEGG's general ones. This genome's genes are matched to them by orthology.
Class: Pathway map

Carbon metabolism is the most basic aspect of life. This map presents an overall view of central carbon metabolism, where the number of carbons is shown for each compound denoted by a circle, excluding a cofactor (CoA, CoM, THF, or THMPT) that is replaced by an asterisk. The map contains carbon utilization pathways of glycolysis (map00010), pentose phosphate pathway (map00030), and citrate cycle (map00020), and six known carbon fixation pathways (map00710 and map00720) as well as some pathways of methane metabolism (map00680). The six carbon fixation pathways are: (1) reductive pentose phosphate cycle (Calvin cycle) in plants and cyanobacteria that perform oxygenic photosynthesis, (2) reductive citrate cycle in photosynthetic green sulfur bacteria and some chemolithoautotrophs, (3) 3-hydroxypropionate bi-cycle in photosynthetic green nonsulfur bacteria, two variants of 4-hydroxybutyrate pathways in Crenarchaeota called (4) hydroxypropionate-hydroxybutyrate cycle and (5) dicarboxylate-hydroxybutyrate cycle, and (6) reductive acetyl-CoA pathway in methanogenic bacteria.

Pentose phosphate pathway (Pentose phosphate cycle) (module M00004, complete in this genome)
Step 1: beta-D-Glucose 6-phosphate => D-Glucono-1,5-lactone 6-phosphate. beta-D-Glucose 6-phosphate + NADP+ <=> D-Glucono-1,5-lactone 6-phosphate + NADPH + H+ (R02736, EC 1.1.1.363, 1.1.1.49). Catalysed by glucose-6-phosphate 1-dehydrogenase: BcerKBAB4_3105. Alternatively: beta-D-Glucose 6-phosphate + NAD+ <=> D-Glucono-1,5-lactone 6-phosphate + NADH + H+ (R10907, EC 1.1.1.363). Catalysed by glucose-6-phosphate 1-dehydrogenase: BcerKBAB4_3105.
Step 2: D-Glucono-1,5-lactone 6-phosphate => 6-Phospho-D-gluconate. D-Glucono-1,5-lactone 6-phosphate + H2O <=> 6-Phospho-D-gluconate (R02035, EC 3.1.1.31). Catalysed by 6-phosphogluconolactonase: BcerKBAB4_2811, BcerKBAB4_3101, BcerKBAB4_3511.
Step 3: 6-Phospho-D-gluconate => D-Ribulose 5-phosphate. 6-Phospho-D-gluconate + NADP+ <=> D-Ribulose 5-phosphate + CO2 + NADPH + H+ (R01528, EC 1.1.1.44). Catalysed by 6-phosphogluconate dehydrogenase: BcerKBAB4_2095, BcerKBAB4_3104. Alternatively: 6-Phospho-D-gluconate + NAD+ <=> D-Ribulose 5-phosphate + CO2 + NADH + H+ (R10221, EC 1.1.1.343). Catalysed by 6-phosphogluconate dehydrogenase: BcerKBAB4_2095, BcerKBAB4_3104.
Step 4: D-Ribulose 5-phosphate <=> D-Xylulose 5-phosphate (R01529, EC 5.1.3.1). Catalysed by ribulose-phosphate 3-epimerase: BcerKBAB4_3683.
Step 5: From the product of step 3: D-Ribulose 5-phosphate <=> D-Ribose 5-phosphate. D-Ribose 5-phosphate <=> D-Ribulose 5-phosphate (R01056, EC 5.3.1.6). Catalysed by ribose 5-phosphate isomerase A: BcerKBAB4_2596; ribose 5-phosphate isomerase B: BcerKBAB4_5116.
Step 6: D-Ribose 5-phosphate + D-Xylulose 5-phosphate <=> Sedoheptulose 7-phosphate + D-Glyceraldehyde 3-phosphate. Sedoheptulose 7-phosphate + D-Glyceraldehyde 3-phosphate <=> D-Ribose 5-phosphate + D-Xylulose 5-phosphate (R01641, EC 2.2.1.1). Catalysed by transketolase: BcerKBAB4_3369.
Step 7: Sedoheptulose 7-phosphate + D-Glyceraldehyde 3-phosphate <=> D-Erythrose 4-phosphate + D-Fructose 6-phosphate (R08575, EC 2.2.1.2). Catalysed by transaldolase: BcerKBAB4_0584, BcerKBAB4_3103.
Step 8: D-Erythrose 4-phosphate + D-Xylulose 5-phosphate <=> D-Fructose 6-phosphate + D-Glyceraldehyde 3-phosphate. D-Fructose 6-phosphate + D-Glyceraldehyde 3-phosphate <=> D-Erythrose 4-phosphate + D-Xylulose 5-phosphate (R01067, EC 2.2.1.1). Catalysed by transketolase: BcerKBAB4_3369.
Step 9: D-Fructose 6-phosphate <=> alpha-D-Glucose 6-phosphate. alpha-D-Glucose 6-phosphate <=> D-Fructose 6-phosphate (R13199, EC 5.3.1.9). Catalysed by glucose-6-phosphate isomerase: BcerKBAB4_4720.
Step 10: alpha-D-Glucose 6-phosphate <=> beta-D-Glucose 6-phosphate (R02739, EC 5.3.1.9). Catalysed by glucose-6-phosphate isomerase: BcerKBAB4_4720.

Glycolysis (Embden-Meyerhof pathway), glucose => pyruvate (module M00001, complete in this genome)
Step 1: alpha-D-Glucose => alpha-D-Glucose 6-phosphate. ATP + alpha-D-Glucose <=> ADP + alpha-D-Glucose 6-phosphate (R01786, EC 2.7.1.2). Catalysed by glucokinase: BcerKBAB4_4116.
Step 2: alpha-D-Glucose 6-phosphate <=> D-Fructose 6-phosphate. Reaction R13199 (BcerKBAB4_4720), as in step 9 of module M00004.
Step 3: D-Fructose 6-phosphate => D-Fructose 1,6-bisphosphate. ATP + D-Fructose 6-phosphate <=> ADP + D-Fructose 1,6-bisphosphate (R00756, EC 2.7.1.11). Catalysed by 6-phosphofructokinase 1: BcerKBAB4_4429.
Step 4: D-Fructose 1,6-bisphosphate <=> Glycerone phosphate + D-Glyceraldehyde 3-phosphate (R01068, EC 4.1.2.13). Catalysed by fructose-bisphosphate aldolase, class II: BcerKBAB4_5133.
Step 5: Glycerone phosphate <=> D-Glyceraldehyde 3-phosphate. D-Glyceraldehyde 3-phosphate <=> Glycerone phosphate (R01015, EC 5.3.1.1). Catalysed by triosephosphate isomerase (TIM): BcerKBAB4_4929.
Step 6: D-Glyceraldehyde 3-phosphate <=> 3-Phospho-D-glyceroyl phosphate. D-Glyceraldehyde 3-phosphate + Orthophosphate + NAD+ <=> 3-Phospho-D-glyceroyl phosphate + NADH + H+ (R01061, EC 1.2.1.12, 1.2.1.59). Catalysed by glyceraldehyde 3-phosphate dehydrogenase (phosphorylating): BcerKBAB4_4931; glyceraldehyde-3-phosphate dehydrogenase (NAD(P)+) (phosphorylating): BcerKBAB4_4413. Alternatively: D-Glyceraldehyde 3-phosphate + Orthophosphate + NADP+ <=> 3-Phospho-D-glyceroyl phosphate + NADPH + H+ (R01063, EC 1.2.1.59). Catalysed by glyceraldehyde-3-phosphate dehydrogenase (NAD(P)+) (phosphorylating): BcerKBAB4_4413.
Step 7: 3-Phospho-D-glyceroyl phosphate <=> 3-Phospho-D-glycerate. ATP + 3-Phospho-D-glycerate <=> ADP + 3-Phospho-D-glyceroyl phosphate (R01512, EC 2.7.2.3). Catalysed by phosphoglycerate kinase: BcerKBAB4_4930.
Step 8: 3-Phospho-D-glycerate <=> 2-Phospho-D-glycerate. 2-Phospho-D-glycerate <=> 3-Phospho-D-glycerate (R01518, EC 5.4.2.11, 5.4.2.12). Catalysed by 2,3-bisphosphoglycerate-dependent phosphoglycerate mutase: BcerKBAB4_1619, BcerKBAB4_1926, BcerKBAB4_2293, BcerKBAB4_3514, BcerKBAB4_4794; 2,3-bisphosphoglycerate-independent phosphoglycerate mutase: BcerKBAB4_4928.
Step 9: 2-Phospho-D-glycerate <=> Phosphoenolpyruvate. 2-Phospho-D-glycerate <=> Phosphoenolpyruvate + H2O (R00658, EC 4.2.1.11). Catalysed by enolase 1/2/3: BcerKBAB4_4927.
Step 10: Phosphoenolpyruvate => Pyruvate. ATP + Pyruvate <=> ADP + Phosphoenolpyruvate (R00200, EC 2.7.1.40). Catalysed by pyruvate kinase: BcerKBAB4_3056, BcerKBAB4_4428.

Citrate cycle (TCA cycle, Krebs cycle) (module M00009, complete in this genome)
Step 1: Acetyl-CoA + Oxaloacetate <=> Citrate. Citrate + CoA <=> Acetyl-CoA + H2O + Oxaloacetate (R00351, EC 2.3.3.1). Catalysed by citrate synthase: BcerKBAB4_2156, BcerKBAB4_4424.
Step 2: Citrate => Isocitrate. Citrate <=> cis-Aconitate + H2O (R01325, EC 4.2.1.3). Catalysed by aconitate hydratase: BcerKBAB4_3302. Then: Isocitrate <=> cis-Aconitate + H2O (R01900, EC 4.2.1.3). Catalysed by aconitate hydratase: BcerKBAB4_3302. Alternatively: Citrate <=> Isocitrate (R01324, EC 4.2.1.3). Catalysed by aconitate hydratase: BcerKBAB4_3302.
Step 3: Isocitrate => 2-Oxoglutarate. Isocitrate + NADP+ <=> Oxalosuccinate + NADPH + H+ (R01899, EC 1.1.1.42). Catalysed by isocitrate dehydrogenase: BcerKBAB4_4423. Then: Oxalosuccinate <=> 2-Oxoglutarate + CO2 (R00268, EC 1.1.1.42). Catalysed by isocitrate dehydrogenase: BcerKBAB4_4423. Alternatively: Isocitrate + NADP+ <=> 2-Oxoglutarate + CO2 + NADPH + H+ (R00267, EC 1.1.1.42). Catalysed by isocitrate dehydrogenase: BcerKBAB4_4423.
Step 4: 2-Oxoglutarate + Enzyme N6-(lipoyl)lysine => [Dihydrolipoyllysine-residue succinyltransferase] S-succinyldihydrolipoyllysine. 2-Oxoglutarate + Thiamin diphosphate <=> 3-Carboxy-1-hydroxypropyl-ThPP + CO2 (R00621, EC 1.2.4.2). Catalysed by 2-oxoglutarate dehydrogenase E1 component: BcerKBAB4_1166. Then: 3-Carboxy-1-hydroxypropyl-ThPP + Enzyme N6-(lipoyl)lysine <=> [Dihydrolipoyllysine-residue succinyltransferase] S-succinyldihydrolipoyllysine + Thiamin diphosphate (R03316, EC 1.2.4.2). Catalysed by 2-oxoglutarate dehydrogenase E1 component: BcerKBAB4_1166. Alternatively: 2-Oxoglutarate + Enzyme N6-(lipoyl)lysine <=> [Dihydrolipoyllysine-residue succinyltransferase] S-succinyldihydrolipoyllysine + CO2 (R01700, EC 1.2.4.2). Catalysed by 2-oxoglutarate dehydrogenase E1 component: BcerKBAB4_1166.
Step 5: [Dihydrolipoyllysine-residue succinyltransferase] S-succinyldihydrolipoyllysine => Succinyl-CoA + Enzyme N6-(dihydrolipoyl)lysine. Succinyl-CoA + Enzyme N6-(dihydrolipoyl)lysine <=> CoA + [Dihydrolipoyllysine-residue succinyltransferase] S-succinyldihydrolipoyllysine (R02570, EC 2.3.1.61). Catalysed by 2-oxoglutarate dehydrogenase E2 component (dihydrolipoamide succinyltransferase): BcerKBAB4_1165.
Step 6: Enzyme N6-(dihydrolipoyl)lysine => Enzyme N6-(lipoyl)lysine. Enzyme N6-(dihydrolipoyl)lysine + NAD+ <=> Enzyme N6-(lipoyl)lysine + NADH + H+ (R07618, EC 1.8.1.4). Catalysed by dihydrolipoyl dehydrogenase: BcerKBAB4_2393, BcerKBAB4_2575, BcerKBAB4_3796, BcerKBAB4_4004.
  Alternative to steps 4-5: 2-Oxoglutarate <=> Succinyl-CoA. 2 Reduced ferredoxin + Succinyl-CoA + CO2 + 2 H+ <=> 2 Oxidized ferredoxin + 2-Oxoglutarate + CoA (R01197, EC 1.2.7.11, 1.2.7.3). Catalysed by 2-oxoglutarate/2-oxoacid ferredoxin oxidoreductase subunit alpha: BcerKBAB4_3545; 2-oxoglutarate/2-oxoacid ferredoxin oxidoreductase subunit beta: BcerKBAB4_3544.
Step 7: Succinyl-CoA <=> Succinate. ATP + Succinate + CoA <=> ADP + Orthophosphate + Succinyl-CoA (R00405, EC 6.2.1.5). Catalysed by succinyl-CoA synthetase alpha subunit: BcerKBAB4_3658; succinyl-CoA synthetase beta subunit: BcerKBAB4_3659.
Step 8: Succinate <=> Fumarate. Quinone + Succinate <=> Hydroquinone + Fumarate (R02164, EC 1.3.5.1). Catalysed by succinate dehydrogenase flavoprotein subunit: BcerKBAB4_4345; succinate dehydrogenase iron-sulfur subunit: BcerKBAB4_4344; succinate dehydrogenase cytochrome b subunit: BcerKBAB4_4346.
Step 9: Fumarate <=> (S)-Malate. (S)-Malate <=> Fumarate + H2O (R01082, EC 4.2.1.2). Catalysed by fumarate hydratase, class I: BcerKBAB4_0403; fumarate hydratase, class II: BcerKBAB4_1636.
Step 10: (S)-Malate => Oxaloacetate. (S)-Malate + NAD+ <=> Oxaloacetate + NADH + H+ (R00342, EC 1.1.1.37). Catalysed by malate dehydrogenase: BcerKBAB4_4422. Alternatively: (S)-Malate + Quinone <=> Oxaloacetate + Hydroquinone (R00361, EC 1.1.5.4). Catalysed by malate dehydrogenase (quinone): BcerKBAB4_2768.

Glyoxylate cycle (module M00012, complete in this genome)
Step 1: Acetyl-CoA + Oxaloacetate <=> Citrate. Reaction R00351 (BcerKBAB4_2156, BcerKBAB4_4424), as in step 1 of module M00009.
Step 2: Citrate => cis-Aconitate. Reaction R01325 (BcerKBAB4_3302), as in step 2 of module M00009.
Step 3: cis-Aconitate => Isocitrate. Reaction R01900 (BcerKBAB4_3302), as in step 2 of module M00009.
Step 4: Isocitrate => Glyoxylate. Isocitrate <=> Succinate + Glyoxylate (R00479, EC 4.1.3.1). Catalysed by isocitrate/methylisocitrate lyase: BcerKBAB4_1033.
Step 5: Acetyl-CoA + Glyoxylate <=> (S)-Malate. (S)-Malate + CoA <=> Acetyl-CoA + H2O + Glyoxylate (R00472, EC 2.3.3.9). Catalysed by malate synthase: BcerKBAB4_1032.
Step 6: (S)-Malate <=> Oxaloacetate. Reaction R00342 (BcerKBAB4_4422), as in step 10 of module M00009.

Glycine cleavage system (module M00621, complete in this genome)
Step 1: Glycine + Lipoylprotein <=> [Protein]-S8-aminomethyldihydrolipoyllysine + CO2 (R03425, EC 1.4.4.2). Catalysed by glycine cleavage system P protein (glycine dehydrogenase) subunit 1: BcerKBAB4_4081; glycine cleavage system P protein (glycine dehydrogenase) subunit 2: BcerKBAB4_4080.
Step 2: [Protein]-S8-aminomethyldihydrolipoyllysine + Tetrahydrofolate <=> Dihydrolipoylprotein + 5,10-Methylenetetrahydrofolate + Ammonia (R04125, EC 2.1.2.10). Catalysed by glycine cleavage system T protein (aminomethyltransferase): BcerKBAB4_4082.
Step 3: Dihydrolipoylprotein => Lipoylprotein. Dihydrolipoylprotein + NAD+ <=> Lipoylprotein + NADH + H+ (R03815, EC 1.8.1.4). Catalysed by dihydrolipoyl dehydrogenase: BcerKBAB4_2393, BcerKBAB4_2575, BcerKBAB4_3796, BcerKBAB4_4004.
Step 4: From the substrate of step 2: Glycine + Tetrahydrofolate => Ammonia + 5,10-Methylenetetrahydrofolate. Glycine + Tetrahydrofolate + NAD+ <=> 5,10-Methylenetetrahydrofolate + Ammonia + CO2 + NADH + H+ (R01221, EC 1.4.1.27). Catalysed by glycine cleavage system P protein (glycine dehydrogenase) subunit 1: BcerKBAB4_4081; glycine cleavage system P protein (glycine dehydrogenase) subunit 2: BcerKBAB4_4080; dihydrolipoyl dehydrogenase: BcerKBAB4_2393, BcerKBAB4_2575, BcerKBAB4_3796, BcerKBAB4_4004; glycine cleavage system T protein (aminomethyltransferase): BcerKBAB4_4082; glycine cleavage system H protein: BcerKBAB4_4814.

Cysteine biosynthesis, serine => cysteine (module M00021, complete in this genome)
Step 1: L-Serine => O-Acetyl-L-serine. L-Serine + Acetyl-CoA <=> O-Acetyl-L-serine + CoA (R00586, EC 2.3.1.30). Catalysed by serine O-acetyltransferase: BcerKBAB4_0083.
Step 2: O-Acetyl-L-serine + Hydrogen sulfide => L-Cysteine. O-Acetyl-L-serine + Hydrogen sulfide <=> L-Cysteine + Acetate (R00897, EC 2.5.1.47). Catalysed by cysteine synthase: BcerKBAB4_0063, BcerKBAB4_1691.

Phosphate acetyltransferase-acetate kinase pathway, acetyl-CoA => acetate (module M00579, complete in this genome)
Step 1: Acetyl-CoA <=> Acetyl phosphate. Acetyl-CoA + Orthophosphate <=> CoA + Acetyl phosphate (R00230, EC 2.3.1.8). Catalysed by phosphate acetyltransferase: BcerKBAB4_5180.
Step 2: Acetyl phosphate <=> Acetate. ATP + Acetate <=> ADP + Acetyl phosphate (R00315, EC 2.7.2.1). Catalysed by acetate kinase: BcerKBAB4_4468.

Reductive pentose phosphate cycle (Calvin cycle) (module M00165, partly present)
Step 1: CO2 + D-Ribulose 1,5-bisphosphate => 3-Phospho-D-glycerate. Reaction R00024. No gene is listed for this step.
Step 2: 3-Phospho-D-glycerate <=> 3-Phospho-D-glyceroyl phosphate. Reaction R01512 (BcerKBAB4_4930), as in step 7 of module M00001.
Step 3: 3-Phospho-D-glyceroyl phosphate <=> D-Glyceraldehyde 3-phosphate. Reaction R01061 (BcerKBAB4_4931, BcerKBAB4_4413), as in step 6 of module M00001. Alternatively: Reaction R01063 (BcerKBAB4_4413), as in step 6 of module M00001.
Step 4: D-Glyceraldehyde 3-phosphate <=> Glycerone phosphate. Reaction R01015 (BcerKBAB4_4929), as in step 5 of module M00001.
Step 5: D-Glyceraldehyde 3-phosphate + Glycerone phosphate <=> D-Fructose 1,6-bisphosphate. Reaction R01068 (BcerKBAB4_5133), as in step 4 of module M00001.
Step 6: D-Fructose 1,6-bisphosphate => D-Fructose 6-phosphate. D-Fructose 1,6-bisphosphate + H2O <=> D-Fructose 6-phosphate + Orthophosphate (R00762, EC 3.1.3.11). Catalysed by fructose-1,6-bisphosphatase II: BcerKBAB4_4783, BcerKBAB4_5131.
Step 7: D-Fructose 6-phosphate + D-Glyceraldehyde 3-phosphate <=> D-Erythrose 4-phosphate + D-Xylulose 5-phosphate. Reaction R01067 (BcerKBAB4_3369), as in step 8 of module M00004.
Step 8: D-Erythrose 4-phosphate + Glycerone phosphate => Sedoheptulose 1,7-bisphosphate. Sedoheptulose 1,7-bisphosphate <=> Glycerone phosphate + D-Erythrose 4-phosphate (R01829, EC 4.1.2.13). Catalysed by fructose-bisphosphate aldolase, class II: BcerKBAB4_5133.
Step 9: From the product of step 7: D-Erythrose 4-phosphate + D-Fructose 6-phosphate <=> Sedoheptulose 7-phosphate + D-Glyceraldehyde 3-phosphate. Reaction R08575 (BcerKBAB4_0584, BcerKBAB4_3103), as in step 7 of module M00004.
Step 10: From the product of step 8: Sedoheptulose 1,7-bisphosphate => Sedoheptulose 7-phosphate. Reaction R01845. No gene is listed for this step.
Step 11: Sedoheptulose 7-phosphate + D-Glyceraldehyde 3-phosphate <=> D-Ribose 5-phosphate + D-Xylulose 5-phosphate. Reaction R01641 (BcerKBAB4_3369), as in step 6 of module M00004.
Step 12: D-Ribose 5-phosphate <=> D-Ribulose 5-phosphate. Reaction R01056 (BcerKBAB4_2596, BcerKBAB4_5116), as in step 5 of module M00004.
Step 13: From the product of step 11: D-Xylulose 5-phosphate <=> D-Ribulose 5-phosphate. Reaction R01529 (BcerKBAB4_3683), as in step 4 of module M00004.
Step 14: D-Ribulose 5-phosphate => D-Ribulose 1,5-bisphosphate. Reaction R01523. No gene is listed for this step.

Reductive citrate cycle (Arnon-Buchanan cycle) (module M00173, partly present)
Step 1: Acetyl-CoA <=> Pyruvate. 2 Reduced ferredoxin + Acetyl-CoA + CO2 + 2 H+ <=> 2 Oxidized ferredoxin + Pyruvate + CoA (R01196, EC 1.2.7.11). Catalysed by 2-oxoglutarate/2-oxoacid ferredoxin oxidoreductase subunit alpha: BcerKBAB4_3545; 2-oxoglutarate/2-oxoacid ferredoxin oxidoreductase subunit beta: BcerKBAB4_3544.
Step 2: Pyruvate => Phosphoenolpyruvate. Reaction R00199 or R00206. No gene is listed for this step.
Step 3: Phosphoenolpyruvate => Oxaloacetate. Reaction R00345. No gene is listed for this step.
  Alternative to steps 2-3: Pyruvate => Oxaloacetate. ATP + Pyruvate + HCO3- <=> ADP + Orthophosphate + Oxaloacetate (R00344, EC 6.4.1.1). Catalysed by pyruvate carboxylase: BcerKBAB4_3773.
Step 4: Oxaloacetate <=> (S)-Malate. Reaction R00342 (BcerKBAB4_4422), as in step 10 of module M00009.
Step 5: (S)-Malate <=> Fumarate. Reaction R01082 (BcerKBAB4_0403, BcerKBAB4_1636), as in step 9 of module M00009.
Step 6: Fumarate <=> Succinate. Reaction R02164 (BcerKBAB4_4345, BcerKBAB4_4344, BcerKBAB4_4346), as in step 8 of module M00009.
Step 7: Succinate <=> Succinyl-CoA. Reaction R00405 (BcerKBAB4_3658, BcerKBAB4_3659), as in step 7 of module M00009.
Step 8: Succinyl-CoA <=> 2-Oxoglutarate. Reaction R01197 (BcerKBAB4_3545, BcerKBAB4_3544), as in the alternative to steps 4-5 of module M00009.
Step 9: 2-Oxoglutarate <=> Isocitrate. Reaction R00267 (BcerKBAB4_4423), as in step 3 of module M00009.
Step 10: Isocitrate => cis-Aconitate. Reaction R01900 (BcerKBAB4_3302), as in step 2 of module M00009.
Step 11: cis-Aconitate => Citrate. Reaction R01325 (BcerKBAB4_3302), as in step 2 of module M00009.
Step 12: Citrate => (3S)-Citryl-CoA. Reaction R01322. No gene is listed for this step.
Step 13: (3S)-Citryl-CoA => Oxaloacetate + Acetyl-CoA. Reaction R00354. No gene is listed for this step.

Serine biosynthesis, glycerate-3P => serine (module M00020, partly present)
Step 1: 3-Phospho-D-glycerate => 3-Phosphonooxypyruvate. 3-Phospho-D-glycerate + NAD+ <=> 3-Phosphonooxypyruvate + NADH + H+ (R01513, EC 1.1.1.95). Catalysed by D-3-phosphoglycerate dehydrogenase / 2-oxoglutarate reductase: BcerKBAB4_2986.
Step 2: 3-Phosphonooxypyruvate => O-Phospho-L-serine. O-Phospho-L-serine + 2-Oxoglutarate <=> 3-Phosphonooxypyruvate + L-Glutamate (R04173, EC 2.6.1.52). Catalysed by phosphoserine aminotransferase: BcerKBAB4_2987.
Step 3: O-Phospho-L-serine => L-Serine. Reaction R00582. No gene is listed for this step.

Further reactions
  Acetyl-CoA => Malonyl-CoA. ATP + Acetyl-CoA + HCO3- <=> ADP + Orthophosphate + Malonyl-CoA (R00742, EC 6.4.1.2). Catalysed by acetyl-CoA carboxylase, biotin carboxylase subunit: BcerKBAB4_2356, BcerKBAB4_4036; acetyl-CoA carboxylase carboxyl transferase subunit alpha: BcerKBAB4_0894, BcerKBAB4_4430; acetyl-CoA carboxylase carboxyl transferase subunit beta: BcerKBAB4_4431; acetyl-CoA carboxylase biotin carboxyl carrier protein: BcerKBAB4_2357, BcerKBAB4_4037.
  (S)-Methylmalonyl-CoA => (R)-Methylmalonyl-CoA. (R)-Methylmalonyl-CoA <=> (S)-Methylmalonyl-CoA (R02765, EC 5.1.99.1). Catalysed by methylmalonyl-CoA/ethylmalonyl-CoA epimerase: BcerKBAB4_1774.
  Crotonoyl-CoA <=> (S)-3-Hydroxybutanoyl-CoA. (S)-3-Hydroxybutanoyl-CoA <=> Crotonoyl-CoA + H2O (R03026, EC 4.2.1.150). Catalysed by short-chain-enoyl-CoA hydratase: BcerKBAB4_2359.
  (S)-3-Hydroxybutanoyl-CoA <=> Acetoacetyl-CoA. (S)-3-Hydroxybutanoyl-CoA + NAD+ <=> Acetoacetyl-CoA + NADH + H+ (R01975, EC 1.1.1.35). Catalysed by 3-hydroxyacyl-CoA dehydrogenase: BcerKBAB4_4835.
  Acetoacetyl-CoA <=> Acetyl-CoA. 2 Acetyl-CoA <=> CoA + Acetoacetyl-CoA (R00238, EC 2.3.1.9). Catalysed by acetyl-CoA C-acetyltransferase: BcerKBAB4_3313, BcerKBAB4_3852, BcerKBAB4_5142.
  Acetoacetyl-CoA <=> (R)-3-Hydroxybutanoyl-CoA. (R)-3-Hydroxybutanoyl-CoA + NADP+ <=> Acetoacetyl-CoA + NADPH + H+ (R01977, EC 1.1.1.36). Catalysed by acetoacetyl-CoA reductase: BcerKBAB4_1231.
  (R)-3-Hydroxybutanoyl-CoA <=> Crotonoyl-CoA. (R)-3-Hydroxybutanoyl-CoA <=> Crotonoyl-CoA + H2O (R03027, EC 4.2.1.55). Catalysed by 3-hydroxybutyryl-CoA dehydratase: BcerKBAB4_1227, BcerKBAB4_2984.
  (2S)-Ethylmalonyl-CoA <=> (2R)-Ethylmalonyl-CoA (R09979, EC 5.1.99.1). Catalysed by methylmalonyl-CoA/ethylmalonyl-CoA epimerase: BcerKBAB4_1774.
  Hydrogen peroxide => Oxygen. 2 Hydrogen peroxide <=> Oxygen + 2 H2O (R00009, EC 1.11.1.6). Catalysed by catalase: BcerKBAB4_1058, BcerKBAB4_2820, BcerKBAB4_4605.
  Glycine => L-Serine. 5,10-Methylenetetrahydrofolate + Glycine + H2O <=> Tetrahydrofolate + L-Serine (R00945, EC 2.1.2.1). Catalysed by glycine hydroxymethyltransferase: BcerKBAB4_5114.
  (S)-Malate <=> Pyruvate. (S)-Malate + NAD+ <=> Pyruvate + CO2 + NADH + H+ (R00214, EC 1.1.1.38). Catalysed by malate dehydrogenase (oxaloacetate-decarboxylating): BcerKBAB4_0493, BcerKBAB4_1666, BcerKBAB4_4433.
  Acetate => Acetyl-CoA. ATP + Acetate + CoA <=> AMP + Diphosphate + Acetyl-CoA (R00235, EC 6.2.1.1). Catalysed by acetyl-CoA synthetase: BcerKBAB4_2361, BcerKBAB4_4476, BcerKBAB4_4493.
  Formate + Tetrahydrofolate => 10-Formyltetrahydrofolate. Tetrahydrofolate + Formate + ATP <=> ADP + Orthophosphate + 10-Formyltetrahydrofolate (R00943, EC 6.3.4.3). Catalysed by formate--tetrahydrofolate ligase: BcerKBAB4_1952.
  10-Formyltetrahydrofolate => 5,10-Methenyltetrahydrofolate. 5,10-Methenyltetrahydrofolate + H2O <=> 10-Formyltetrahydrofolate + H+ (R01655, EC 3.5.4.9). Catalysed by methylenetetrahydrofolate dehydrogenase (NADP+) / methenyltetrahydrofolate cyclohydrolase: BcerKBAB4_4033.
  5,10-Methenyltetrahydrofolate => 5,10-Methylenetetrahydrofolate. 5,10-Methylenetetrahydrofolate + NADP+ <=> 5,10-Methenyltetrahydrofolate + NADPH (R01220, EC 1.5.1.5). Catalysed by methylenetetrahydrofolate dehydrogenase (NADP+) / methenyltetrahydrofolate cyclohydrolase: BcerKBAB4_4033.
  Propanoyl-CoA => Propenoyl-CoA. Electron-transferring flavoprotein + Propanoyl-CoA <=> Reduced electron-transferring flavoprotein + Propenoyl-CoA (R04432, EC 1.3.8.1). Catalysed by butyryl-CoA dehydrogenase: BcerKBAB4_5139.
  3-Oxopropanoate => Acetyl-CoA. 3-Oxopropanoate + CoA + NAD+ <=> Acetyl-CoA + CO2 + NADH + H+ (R00705, EC 1.2.1.18, 1.2.1.27). Catalysed by malonate-semialdehyde dehydrogenase (acetylating) / methylmalonate-semialdehyde dehydrogenase: BcerKBAB4_2161, BcerKBAB4_3173.
  3-Oxopropanoate => Acetyl-CoA. 3-Oxopropanoate + CoA + NADP+ <=> Acetyl-CoA + CO2 + NADPH + H+ (R00706, EC 1.2.1.18). Catalysed by malonate-semialdehyde dehydrogenase (acetylating) / methylmalonate-semialdehyde dehydrogenase: BcerKBAB4_2161, BcerKBAB4_3173.
  2-Dehydro-3-deoxy-D-gluconate => 2-Dehydro-3-deoxy-6-phospho-D-gluconate. ATP + 2-Dehydro-3-deoxy-D-gluconate <=> ADP + 2-Dehydro-3-deoxy-6-phospho-D-gluconate (R01541, EC 2.7.1.45). Catalysed by 2-dehydro-3-deoxygluconokinase: BcerKBAB4_4686.
  Glycerone => Glycerone phosphate. ATP + Glycerone <=> ADP + Glycerone phosphate (R01011, EC 2.7.1.29). Catalysed by triose/dihydroxyacetone kinase / FAD-AMP lyase (cyclizing): BcerKBAB4_0875.
  Oxaloacetate => Phosphoenolpyruvate. ATP + Oxaloacetate <=> ADP + Phosphoenolpyruvate + CO2 (R00341, EC 4.1.1.49). Catalysed by phosphoenolpyruvate carboxykinase (ATP): BcerKBAB4_4595.
  D-Ribose 5-phosphate <=> 5-Phospho-alpha-D-ribose 1-diphosphate. ATP + D-Ribose 5-phosphate <=> AMP + 5-Phospho-alpha-D-ribose 1-diphosphate (R01049, EC 2.7.6.1). Catalysed by ribose-phosphate pyrophosphokinase: BcerKBAB4_0045.
  2-Methylcitrate => (Z)-But-2-ene-1,2,3-tricarboxylate. 2-Methylcitrate <=> (Z)-But-2-ene-1,2,3-tricarboxylate + H2O (R04424, EC 4.2.1.79). Catalysed by 2-methylcitrate dehydratase: BcerKBAB4_2157.
  Pyruvate => Acetyl-CoA. Pyruvate + CoA + NAD+ <=> Acetyl-CoA + CO2 + NADH + H+ (R00209, EC 1.2.1.104). Catalysed by pyruvate dehydrogenase E1 component subunit alpha: BcerKBAB4_3799; pyruvate dehydrogenase E1 component subunit beta: BcerKBAB4_3798; dihydrolipoyl dehydrogenase: BcerKBAB4_2393, BcerKBAB4_2575, BcerKBAB4_3796, BcerKBAB4_4004; pyruvate dehydrogenase E2 component (dihydrolipoyllysine-residue acetyltransferase): BcerKBAB4_2576, BcerKBAB4_3797.
  Butanoyl-CoA => Crotonoyl-CoA. Butanoyl-CoA + FAD <=> FADH2 + Crotonoyl-CoA (R01175, EC 1.3.8.1). Catalysed by butyryl-CoA dehydrogenase: BcerKBAB4_5139.
  (S)-3-Hydroxybutanoyl-CoA <=> Acetoacetyl-CoA. (S)-3-Hydroxybutanoyl-CoA + NADP+ <=> Acetoacetyl-CoA + NADPH + H+ (R01976, EC 1.1.1.157). Catalysed by 3-hydroxybutyryl-CoA dehydrogenase: BcerKBAB4_5141.
  D-Glyceraldehyde 3-phosphate => 3-Phospho-D-glycerate. D-Glyceraldehyde 3-phosphate + NADP+ + H2O <=> 3-Phospho-D-glycerate + NADPH + H+ (R01058, EC 1.2.1.9). Catalysed by glyceraldehyde-3-phosphate dehydrogenase (NADP+): BcerKBAB4_0756.
  2-Oxoglutarate => Succinyl-CoA. 2-Oxoglutarate + CoA + NAD+ <=> Succinyl-CoA + CO2 + NADH + H+ (R08549, EC 1.2.1.105). Catalysed by 2-oxoglutarate dehydrogenase E1 component: BcerKBAB4_1166; dihydrolipoyl dehydrogenase: BcerKBAB4_2393, BcerKBAB4_2575, BcerKBAB4_3796, BcerKBAB4_4004; 2-oxoglutarate dehydrogenase E2 component (dihydrolipoamide succinyltransferase): BcerKBAB4_1165.
  alpha-D-Glucose 6-phosphate <=> beta-D-Fructose 6-phosphate (R02740, EC 5.3.1.9). Catalysed by glucose-6-phosphate isomerase: BcerKBAB4_4720.
  L-Serine => Ammonia + Pyruvate. L-Serine <=> Pyruvate + Ammonia (R00220, EC 4.3.1.17, 4.3.1.19). Catalysed by L-serine dehydratase: BcerKBAB4_3970, BcerKBAB4_3971, BcerKBAB4_5570, BcerKBAB4_5571; threonine dehydratase: BcerKBAB4_1711.
  Formate => CO2. Formate + NAD+ <=> H+ + CO2 + NADH (R00519, EC 1.17.1.9). Catalysed by formate dehydrogenase major subunit: BcerKBAB4_0502.
  D-Gluconic acid => 6-Phospho-D-gluconate. ATP + D-Gluconic acid <=> ADP + 6-Phospho-D-gluconate (R01737, EC 2.7.1.12). Catalysed by gluconokinase: BcerKBAB4_2093, BcerKBAB4_3102.
  Links beta-D-Glucose and D-Glucono-1,5-lactone. beta-D-Glucose + NAD+ <=> D-Glucono-1,5-lactone + NADH + H+ (R01520, EC 1.1.1.47). Catalysed by glucose 1-dehydrogenase: BcerKBAB4_4547.
  Links beta-D-Glucose and D-Glucono-1,5-lactone. beta-D-Glucose + NADP+ <=> D-Glucono-1,5-lactone + NADPH + H+ (R01521, EC 1.1.1.47). Catalysed by glucose 1-dehydrogenase: BcerKBAB4_4547.

Other genes on the map
  BcerKBAB4_2158: methylisocitrate lyase [K03417; EC 4.1.3.30]

Modules complete in this genome
  Cysteine biosynthesis, serine => cysteine (M00021)
  Citrate cycle, first carbon oxidation, oxaloacetate => 2-oxoglutarate (M00010)
  Citrate cycle, second carbon oxidation, 2-oxoglutarate => oxaloacetate (M00011)
  Glyoxylate cycle (M00012)
  Glycolysis, core module involving three-carbon compounds (M00002)
  Pentose phosphate pathway (Pentose phosphate cycle) (M00004)
  PRPP biosynthesis, ribose-5P => PRPP (M00005)
  Pentose phosphate pathway, oxidative phase, glucose-6P => ribulose-5P (M00006)
  Glycolysis (Embden-Meyerhof pathway), glucose => pyruvate (M00001)
  Pentose phosphate pathway, non-oxidative phase, fructose-6P => ribose-5P (M00007)
  Citrate cycle (TCA cycle, Krebs cycle) (M00009)
  Glycine cleavage system (M00621)
  Phosphate acetyltransferase-acetate kinase pathway, acetyl-CoA => acetate (M00579)
  Pyruvate oxidation, pyruvate => acetyl-CoA (M00307)
  Methylcitrate cycle (M00982)
